Arginine and proline metabolism in Homo sapiens
Subsystem of blankName (saracardoso/Metabolic_Models), a genome-scale metabolic model of Homo sapiens. It holds 65 reactions and 53 genes.

1. MAR03809, EC 2.1.3.3
   citrulline + H+ + Pi → carbamoyl-phosphate + ornithine  (mitochondria)
   Genes: OTC
   Evidence: PMID 12788037, 893420
   Rhea 19516, 19513; KEGG R01398; MetaNetX MNXR102137 Closed in the default model.

2. MAR03807, EC 2.6.1.13
   AKG + ornithine → glutamate + L-glutamate 5-semialdehyde  (mitochondria)
   Genes: OAT
   Evidence: PMID 11465067, 3816496, 6819292
   KEGG R00667; MetaNetX MNXR102220 Closed in the default model.

3. MAR03806, EC 1.5.1.12
   glutamate + 2 H+ + NADH → H2O + L-glutamate 5-semialdehyde + NAD+  (mitochondria)
   Genes: ALDH4A1
   Evidence: PMID 1286669, 2211729
   Rhea 30238, 30235; KEGG R00245; MetaNetX MNXR103352 Closed in the default model.

4. MAR03820, EC 1.5.1.12
   1-pyrroline-5-carboxylate + H+ + H2O ⇌ L-glutamate 5-semialdehyde  (mitochondria)
   Genes: ALDH4A1
   Evidence: PMID 1286669, 2211729, 8621661
   KEGG R03314; MetaNetX MNXR99897

5. MAR03895, EC 2.7.2.11
   ATP + glutamate → ADP + glutamyl-5-phosphate  (mitochondria)
   Genes: ALDH18A1
   Evidence: PMID 10736367, 8761662
   KEGG R00239; MetaNetX MNXR100277

6. MAR03897, EC 1.2.1.41
   glutamyl-5-phosphate + H+ + NADPH → L-glutamate 5-semialdehyde + NADP+ + Pi  (mitochondria)
   Genes: ALDH18A1
   Evidence: PMID 10736367, 8761662
   KEGG R03313; MetaNetX MNXR99896

7. MAR08416
   acetyl-CoA + glutamate → CoA + H+ + N-acetyl-L-glutamate  (mitochondria)
   Genes: NAGS
   Rhea 24293, 24292; KEGG R00259; MetaNetX MNXR95259 Closed in the default model.

8. MAR03816, EC 3.5.3.1
   arginine + H2O → ornithine + urea  (cytosol)
   Genes: ARG2 or ARG1
   Evidence: PMID 12055339, 3583682, 743206, 9144563
   KEGG R00551; MetaNetX MNXR95945

9. MAR04212, EC 4.1.1.17
   H+ + ornithine → CO2 + putrescine  (cytosol)
   Genes: ODC1
   Evidence: PMID 10623504, 15670771, 6853503, 8608396
   Rhea 22965, 22964; KEGG R00670; MetaNetX MNXR102209

10. MAR04075, EC 2.5.1.16
   putrescine + S-adenosylmethioninamine → 5-methylthioadenosine + H+ + spermidine  (cytosol)
   Genes: SRM
   Evidence: PMID 2730590, 3109311
   Rhea 12722, 12721; KEGG R01920; MetaNetX MNXR95860

11. MAR05384, EC 2.4.2.28
   5-methylthioadenosine + Pi → adenine + methylthioribose-1p  (cytosol)
   Genes: MTAP
   Evidence: PMID 1903946, 415762, 5378381, 7732755
   Rhea 11853, 11852; KEGG R01402; MetaNetX MNXR101745

12. MAR04077, EC 2.5.1.16, 2.5.1.22
   S-adenosylmethioninamine + spermidine → 5-methylthioadenosine + H+ + spermine  (cytosol)
   Genes: SMS or SRM
   Evidence: PMID 2730590, 3109311
   KEGG R02869; MetaNetX MNXR96042

13. MAR06938, EC 2.3.1.57
   CoA + H+ + N1-acetylspermidine ⇌ acetyl-CoA + spermidine  (cytosol)
   Genes: SAT1 or SAT2
   Evidence: PMID 10978316
   MetaNetX MNXR104491

14. MAR06940
   CoA + H+ + N8-acetylspermidine ⇌ acetyl-CoA + spermidine  (cytosol)
   MetaNetX MNXR104492

15. MAR08603, EC 2.3.1.57
   acetyl-CoA + putrescine → CoA + H+ + N-acetylputrescine  (cytosol)
   Genes: SAT1 or SAT2
   Rhea 25182, 25181; KEGG R01154; MetaNetX MNXR103335

16. MAR08604, EC 1.4.3.4
   H2O + N-acetylputrescine + O2 → H+ + H2O2 + N4-acetylaminobutanal + NH3  (cytosol)
   Genes: AOC1 or MAOB or AOC3 or AOC2 or MAOA
   KEGG R04025; MetaNetX MNXR95900

17. MAR08605, EC 1.2.1.3
   H2O + N4-acetylaminobutanal + NAD+ → 4-acetamidobutanoate + 2 H+ + NADH  (cytosol)
   Genes: ALDH3A2 or ALDH2 or ALDH1B1 or ALDH9A1 or ALDH7A1
   KEGG R05050; MetaNetX MNXR101805

18. MAR06965, EC 2.5.1.46
   dehydrospermidine + H+ + NADH ⇌ NAD+ + spermidine  (cytosol)
   Genes: DHPS
   Evidence: PMID 9188485, 9188485, 9188485, 9188485
   Rhea 19908, 19905; KEGG R07477; MetaNetX MNXR103562

19. MAR08606, EC 1.4.3.22
   H2O + O2 + putrescine → 4-aminobutanal + H+ + H2O2 + NH3  (cytosol)
   Genes: AOC1 or AOC2
   KEGG R01151; MetaNetX MNXR103334 Closed in the default model.

20. MAR08425, EC 3.5.1.14
   H2O + N-acetylornithine ⇌ acetate + ornithine  (cytosol)
   Genes: ABHD14A-ACY1 or ACY1
   KEGG R00669; MetaNetX MNXR95377

21. MAR03832, EC 3.5.3.6
   arginine + H2O → citrulline + H+ + NH3  (cytosol)
   KEGG R00552 Closed in the default model.

22. MAR03956, EC 4.2.1.1
   CO2 + H2O → H+ + HCO3-  (mitochondria)
   Genes: CA5B or CA5A
   Rhea 10750, 10748; KEGG R10092; MetaNetX MNXR100482

23. MAR04073, EC 4.1.1.50
   H+ + SAM → CO2 + S-adenosylmethioninamine  (cytosol)
   Genes: AMD1
   Evidence: PMID 1764068
   Rhea 15982, 15981; KEGG R00178; MetaNetX MNXR95455

24. MAR04190, EC 1.14.13.39
   arginine + H+ + NADPH + O2 → H2O + N-(omega)-hydroxyarginine + NADP+  (cytosol)
   Genes: NOS2 or NOS1 or NOS3
   Evidence: PMID 11125020, 7515853
   KEGG R00558; MetaNetX MNXR102006, MNXR106582 Closed in the default model.

25. MAR03993, EC 1.14.13.39
   2 N-(omega)-hydroxyarginine + NADPH + 2 O2 → 2 citrulline + H+ + 2 H2O + NADP+ + 2 NO  (cytosol)
   Genes: NOS2 or NOS1 or NOS3
   KEGG R00111; MetaNetX MNXR102007, MNXR106395 Closed in the default model.

26. MAR04191, EC 4.1.1.19
   arginine + H+ → agmatine + CO2  (mitochondria)
   Genes: AZIN2
   Evidence: PMID 10800966, 14738999
   KEGG R00566; MetaNetX MNXR95940 Closed in the default model.

27. MAR04424, EC 3.5.3.11
   agmatine + H2O → putrescine + urea  (mitochondria)
   Genes: AGMAT
   Evidence: PMID 11804860, 14648699
   Rhea 13930, 13929; KEGG R01157; MetaNetX MNXR95554 Closed in the default model.

28. MAR04422, EC 4.1.1.17
   H+ + ornithine → CO2 + putrescine  (extracellular)
   Genes: ODC1
   Evidence: PMID 10623504, 15670771, 6853503, 8608396
   Rhea 22965, 22964; KEGG R00670; MetaNetX MNXR102209

29. MAR04423, EC 1.4.3.10, 1.4.3.6
   H2O + O2 + putrescine → 4-aminobutanal + H+ + H2O2 + NH3  (extracellular)
   Genes: AOC1 or AOC3 or AOC2
   Evidence: PMID 12072962, 15795708, 17006978, 6403048
   KEGG R01151; MetaNetX MNXR103334 Closed in the default model.

30. MAR04583, EC 2.1.1.2
   creatine + H+ + SAH ⇌ guanidinoacetate + SAM  (cytosol)
   Genes: GAMT
   Evidence: PMID 11165387, 12969151, 13192118, 15465786, 8547310
   KEGG R01883; MetaNetX MNXR107215, MNXR99917

31. MAR06932, EC 1.4.3.6, 1.4.3.21, 1.4.3.22
   H2O + O2 + spermine → H+ + H2O2 + NH3 + spermine monoaldehyde  (extracellular)
   Genes: AOC1 or AOC3 or AOC2
   Evidence: PMID 7040832, 10047787
   MetaNetX MNXR103467 Closed in the default model.

32. MAR06935, EC 1.4.3.6, 1.4.3.21, 1.4.3.22
   H2O + O2 + spermine monoaldehyde → H+ + H2O2 + NH3 + spermine dialdehyde  (extracellular)
   Genes: AOC1 or AOC3 or AOC2
   Evidence: PMID 10047787, 7040832
   MetaNetX MNXR103472 Closed in the default model.

33. MAR06942, EC 1.4.3.6, 1.4.3.21, 1.4.3.22
   H2O + O2 + spermidine → H+ + H2O2 + NH3 + spermidine monoaldehyde 1  (extracellular)
   Genes: AOC1 or AOC3 or AOC2
   Evidence: PMID 10047787, 7040832
   MetaNetX MNXR103473 Closed in the default model.

34. MAR06948, EC 1.4.3.6, 1.4.3.21, 1.4.3.22
   H2O + O2 + spermidine monoaldehyde 1 → H+ + H2O2 + NH3 + spermidine dialdehyde  (extracellular)
   Genes: AOC1 or AOC3 or AOC2
   Evidence: PMID 7040832, 10047787
   MetaNetX MNXR103885 Closed in the default model.

35. MAR06945, EC 1.4.3.6, 1.4.3.21, 1.4.3.22
   H2O + O2 + spermidine → H+ + H2O2 + NH3 + spermidine monoaldehyde 2  (extracellular)
   Genes: AOC1 or AOC3 or AOC2
   Evidence: PMID 7040832, 10047787
   MetaNetX MNXR103468 Closed in the default model.

36. MAR06951, EC 1.4.3.6, 1.4.3.21, 1.4.3.22
   H2O + O2 + spermidine monoaldehyde 2 → H+ + H2O2 + NH3 + spermidine dialdehyde  (extracellular)
   Genes: AOC1 or AOC3 or AOC2
   Evidence: PMID 10047787, 7040832
   MetaNetX MNXR103469 Closed in the default model.

37. MAR06966, EC 2.5.1.46
   1,3-diaminopropane + 1-pyrroline ⇌ dehydrospermidine  (cytosol)
   Genes: DHPS
   Evidence: PMID 9188485, 9188485, 9188485, 9188485
   MetaNetX MNXR103563

38. MAR08426, EC 3.5.3.1
   arginine + H2O → ornithine + urea  (mitochondria)
   Genes: ARG2 or ARG1
   KEGG R00551; MetaNetX MNXR95945

39. MAR08427, EC 2.7.3.2
   ADP + creatine-phosphate + H+ → ATP + creatine  (mitochondria)
   Genes: CKM or CKMT2 or CKB or CKMT1A or CKMT1B
   MetaNetX MNXR96757 Closed in the default model.

40. MAR08431
   creatine-phosphate → creatinine + Pi  (cytosol)
   MetaNetX MNXR96917

41. MAR08432, EC 1.5.8.3
   FAD + sarcosine + THF → 5,10-methylene-THF + FADH2 + glycine  (mitochondria)
   Genes: SARDH
   MetaNetX MNXR104274

42. 2, 3-Diketo-5-Methylthio-1-Phosphopentane Degradation Reaction
   2,3-diketo-5-methylthiopentyl-1-phosphate + H2O + O2 → 4-methylthio-2-oxobutanoic acid + formate + 2 H+ + Pi  (cytosol)
   Evidence: PMID 2543672
   MetaNetX MNXR97497 Closed in the default model.

43. MAR08607
   4-methylthio-2-oxobutanoic acid + glutamine + 2 H+ → glutamate + methionine  (cytosol)
   MetaNetX MNXR105128 Closed in the default model.

44. L-Arginine, NADPH:Oxygen Oxidoreductase (Nitric-Oxide-Forming), EC 1.14.13.39
   arginine + 2 NADPH + 2 O2 → citrulline + 2 H2O + 2 NADP+ + NO  (cytosol)
   Genes: NOS2 or NOS1 or NOS3
   Evidence: PMID 11125020, 7515853

45. MAR03819, EC 1.5.1.12
   1-pyrroline-5-carboxylate + H+ + H2O → L-glutamate 5-semialdehyde  (cytosol)
   Genes: ALDH4A1
   KEGG R03314; MetaNetX MNXR99897 Closed in the default model.

46. MAR03833, EC 1.5.1.2
   1-pyrroline-5-carboxylate + 2 H+ + NADPH → NADP+ + proline  (cytosol)
   Genes: PYCR3 or PYCR2 or PYCR1 or LEFTY1
   Evidence: PMID 12514185, 2722838, 3768405, 6250440
   KEGG R01251; MetaNetX MNXR102302 Closed in the default model.

47. MAR04776, EC 1.14.11.2
   AKG + O2 + proline → CO2 + succinate + trans-4-hydroxy-L-proline  (cytosol)
   Genes: P4HA2 or P4HA1 or P4HA3
   KEGG R01252; MetaNetX MNXR103186

48. MAR04778, EC 1.5.1.2
   NAD+ + trans-4-hydroxy-L-proline → 2 H+ + L-1-pyrroline-3-hydroxy-5-carboxylate + NADH  (cytosol)
   Genes: PYCR3 or PYCR2 or PYCR1 or LEFTY1
   Evidence: PMID 12514185, 3768405, 6250440, 675382
   KEGG R03291; MetaNetX MNXR100698 Closed in the default model.

49. MAR04780, EC 1.5.1.2
   NADP+ + trans-4-hydroxy-L-proline → 2 H+ + L-1-pyrroline-3-hydroxy-5-carboxylate + NADPH  (cytosol)
   Genes: PYCR3 or PYCR2 or PYCR1 or LEFTY1
   Evidence: PMID 12514185, 3768405, 6250440, 675382
   KEGG R03293; MetaNetX MNXR100699 Closed in the default model.

50. MAR08610, EC 1.5.99.8
   FAD + proline → 1-pyrroline-5-carboxylate + FADH2 + H+  (cytosol)
   Genes: PRODH2
   KEGG R10507; MetaNetX MNXR103187 Closed in the default model.

51. MAR03835, EC 1.5.1.2
   1-pyrroline-5-carboxylate + 2 H+ + NADH → NAD+ + proline  (cytosol)
   Genes: PYCR3 or PYCR2 or PYCR1 or LEFTY1
   Evidence: PMID 12376638, 12514185, 16730026, 3768405, 6250440, 9003320
   KEGG R01248; MetaNetX MNXR102303 Closed in the default model.

52. MAR03837, EC 1.5.1.2
   1-pyrroline-5-carboxylate + 2 H+ + NADH → NAD+ + proline  (mitochondria)
   Genes: PYCR3 or PYCR2 or PYCR1 or LEFTY1
   KEGG R01248; MetaNetX MNXR102303 Closed in the default model.

53. MAR03838, EC 1.5.99.8
   1-pyrroline-5-carboxylate + H+ + ubiquinol ⇌ proline + ubiquinone  (mitochondria)
   Genes: PRODH or PRODH2
   Evidence: PMID 18506409

54. MAR04777, EC 1.14.11.2
   AKG + O2 + proline → CO2 + succinate + trans-4-hydroxy-L-proline  (mitochondria)
   Genes: P4HA2 or P4HA1 or P4HA3
   KEGG R01252; MetaNetX MNXR103186

55. MAR04779, EC 1.5.1.2
   NAD+ + trans-4-hydroxy-L-proline → 2 H+ + L-1-pyrroline-3-hydroxy-5-carboxylate + NADH  (mitochondria)
   Genes: PYCR3 or PYCR2 or PYCR1 or LEFTY1
   Evidence: PMID 12514185, 3768405, 6250440, 675382
   KEGG R03291; MetaNetX MNXR100698 Closed in the default model.

56. MAR04784, EC 1.5.1.12
   2 H2O + L-1-pyrroline-3-hydroxy-5-carboxylate + NAD+ → H+ + L-erythro-4-hydroxyglutamate + NADH  (mitochondria)
   Genes: ALDH4A1
   Evidence: PMID 1286669, 15535970, 2211729
   KEGG R04444; MetaNetX MNXR102616 Closed in the default model.

57. MAR04786, EC 2.6.1.1, 2.6.1.23
   AKG + L-erythro-4-hydroxyglutamate → 4-hydroxy-2-oxoglutarate + glutamate  (mitochondria)
   Genes: GOT1 or GOT2
   KEGG R05052; MetaNetX MNXR109292

58. MAR04787, EC 4.1.3.16
   4-hydroxy-2-oxoglutarate → glyoxalate + pyruvate  (mitochondria)
   Genes: HOGA1
   KEGG R00470; MetaNetX MNXR97219

59. MAR08097, EC 1.5.1.12
   2 H+ + L-erythro-4-hydroxyglutamate + NADH → H2O + L-4-hydroxyglutamate semialdehyde + NAD+  (mitochondria)
   Genes: ALDH4A1
   KEGG R05051; MetaNetX MNXR95015 Closed in the default model.

60. MAR08098, EC 2.6.1.21
   L-erythro-4-hydroxyglutamate + OAA → 4-hydroxy-2-oxoglutarate + aspartate  (mitochondria)
   Genes: GOT2
   KEGG R05053; MetaNetX MNXR109293, MNXR97910

61. MAR04785, EC 1.5.1.12
   2 H2O + L-1-pyrroline-3-hydroxy-5-carboxylate + NADP+ → H+ + L-erythro-4-hydroxyglutamate + NADPH  (mitochondria)
   Genes: ALDH4A1
   Evidence: PMID 1286669, 2211729
   KEGG R04445; MetaNetX MNXR105368

62. MAR08096, EC 1.5.1.12
   H+ + H2O + L-1-pyrroline-3-hydroxy-5-carboxylate → L-4-hydroxyglutamate semialdehyde  (mitochondria)
   Genes: ALDH4A1
   KEGG R04443; MetaNetX MNXR102617 Closed in the default model.

63. MAR04781, EC 1.5.1.2
   NADP+ + trans-4-hydroxy-L-proline → 2 H+ + L-1-pyrroline-3-hydroxy-5-carboxylate + NADPH  (mitochondria)
   Genes: PYCR3 or PYCR2 or PYCR1 or LEFTY1
   Evidence: PMID 12514185, 3768405, 6250440, 675382
   KEGG R03293; MetaNetX MNXR100699

64. MAR08611, EC 1.5.99.8
   FAD + proline → 1-pyrroline-5-carboxylate + FADH2 + H+  (mitochondria)
   Genes: PRODH or PRODH2
   KEGG R10507; MetaNetX MNXR103187 Closed in the default model.

65. MAR08609, EC 1.5.1.2
   1-pyrroline-5-carboxylate + 2 H+ + NADPH → NADP+ + proline  (mitochondria)
   Genes: PYCR3 or PYCR2 or PYCR1 or LEFTY1
   KEGG R01251; MetaNetX MNXR102302 Closed in the default model.